Achromobacter xylosoxidans GCA_022488545.1 (cristalzucsd/Achromobacter_xylosoxidans): Alternate Carbon Metabolism
Organism: Achromobacter xylosoxidans
169 reactions and 152 genes.
The model file names no subsystems; reactions are grouped by the subsystem or pathway that their identifiers have in BiGG, VMH, KEGG or MetaCyc, so a group may be only a fragment of its pathway.

1. Phosphopentomutase, EC 5.4.2.7, 5.4.2.2
   Alpha-D-Ribose 1-phosphate <=> Alpha-D-Ribose 5-phosphate  (cytoplasm)
   Genes: G_MCH4579633__46__1 [MCH4579633.1] or G_MCH4578257__46__1 [MCH4578257.1]

2. Ribose 5-phosphate phosphatase
   Alpha-D-Ribose 5-phosphate + H2O => D-Ribose + Phosphate  (cytoplasm)
   Genes: G_MCH4580632__46__1 [MCH4580632.1]

3. Ribokinase, EC 2.7.1.15
   D-Ribose + ATP => Alpha-D-Ribose 5-phosphate + H+ + ADP  (cytoplasm)
   Genes: G_MCH4583358__46__1 [MCH4583358.1]

4. Arabinose-5-phosphate isomerase, EC 5.3.1.13
   D-Ribulose 5-phosphate <=> D-Arabinose 5-phosphate  (cytoplasm)
   Genes: G_MCH4579161__46__1 [MCH4579161.1]

5. Aldehyde dehydrogenase (acetaldehyde, NADP), EC 1.2.1.4, 1.2.1.-, 1.2.1.5
   NADP+ + H2O + Acetaldehyde => Acetate + 2 H+ + NADPH  (cytoplasm)
   Genes: G_MCH4581445__46__1 [MCH4581445.1] or G_MCH4578336__46__1 [MCH4578336.1] or G_MCH4580260__46__1 [MCH4580260.1] or G_MCH4579714__46__1 [MCH4579714.1]

6. L-rhamnose isomerase, EC 5.3.1.14
   L-Rhamnose <=> L-Rhamnulose  (cytoplasm)

7. Rhamnulokinase, EC 2.7.1.5
   ATP + L-Rhamnulose => H+ + ADP + L-Rhamnulose 1-phosphate  (cytoplasm)

8. Rhamnulose-1-phosphate aldolase, EC 4.1.2.19
   L-Rhamnulose 1-phosphate <=> Dihydroxyacetone phosphate + L-Lactaldehyde  (cytoplasm)
   Genes: G_MCH4578914__46__1 [MCH4578914.1]

9. Tagatose-bisphosphate aldolase, EC 4.1.2.40
   D-Tagatose 1,6-biphosphate <=> Dihydroxyacetone phosphate + Glyceraldehyde 3-phosphate  (cytoplasm)
   Genes: G_MCH4578446__46__1 [MCH4578446.1]

10. Glycerol-3-phosphate dehydrogenase (NADP), EC 1.1.1.94
   Glycerol 3-phosphate + NADP+ <=> Dihydroxyacetone phosphate + H+ + NADPH  (cytoplasm)
   Genes: G_MCH4583548__46__1 [MCH4583548.1]

11. L-fuculose 1-phosphate aldolase, EC 4.1.2.17
   L-Fuculose 1-phosphate <=> Dihydroxyacetone phosphate + L-Lactaldehyde  (cytoplasm)
   Genes: G_MCH4581197__46__1 [MCH4581197.1]

12. Alkaline phosphatase, EC 3.1.3.2, 3.1.3.1
   Dihydroxyacetone phosphate + H2O => Phosphate + Dihydroxyacetone  (cytoplasm)
   Genes: G_MCH4579581__46__1 [MCH4579581.1]

13. Dihydroxyacetone phosphotransferase, EC 2.7.1.121
   Phosphoenolpyruvate + Dihydroxyacetone => Dihydroxyacetone phosphate + Pyruvate  (cytoplasm)
   Genes: G_MCH4582462__46__1 [MCH4582462.1]

14. Methylisocitrate lyase, EC 4.1.3.30
   Methylisocitrate <=> Succinate + Pyruvate  (cytoplasm)
   Genes: G_MCH4583373__46__1 [MCH4583373.1] or G_MCH4583373__46__1 [MCH4583373.1]

15. 2-dehydro-3-deoxy-D-arabinonate Aldolase
   2-dehydro-3-deoxy-D-arabinonate <=> Pyruvate + Glycolaldehyde  (cytoplasm)
   Genes: G_MCH4583427__46__1 [MCH4583427.1]

16. 2-keto-3-deoxy-L-rhamnonate aldolase
   2-dehydro-3-deoxy-L-rhamnonate <=> L-Lactaldehyde + Pyruvate  (cytoplasm)
   Genes: G_MCH4578588__46__1 [MCH4578588.1]

17. Lacaldehyde reductase (S-propane-1,2-diol forming), EC 1.1.1.77
   H+ + L-Lactaldehyde + NADH <=> NAD+ + (S)-Propane-1,2-diol  (cytoplasm)
   Genes: G_MCH4579714__46__1 [MCH4579714.1]

18. Lactaldehyde dehydrogenase, EC 1.2.1.22
   NAD+ + L-Lactaldehyde + H2O => 2 H+ + L-Lactate + NADH  (cytoplasm)
   Genes: G_MCH4583048__46__1 [MCH4583048.1] or G_MCH4581514__46__1 [MCH4581514.1] or G_MCH4581514__46__1 [MCH4581514.1] or G_MCH4581514__46__1 [MCH4581514.1] or G_MCH4579075__46__1 [MCH4579075.1] or G_MCH4582447__46__1 [MCH4582447.1] or G_MCH4583130__46__1 [MCH4583130.1] or G_MCH4579713__46__1 [MCH4579713.1]

19. Lacaldehyde reductase (S-propane-1,2-diol forming)
   H+ + L-Lactaldehyde + NADPH => NADP+ + (S)-Propane-1,2-diol  (cytoplasm)
   Genes: G_MCH4578410__46__1 [MCH4578410.1] or G_MCH4580222__46__1 [MCH4580222.1]

20. 2-dehydro-3-deoxy-6-phosphogalactonate aldolase, EC 4.1.2.21, 4.1.2.55
   2-Dehydro-3-deoxy-D-galactonate 6-phosphate <=> Glyceraldehyde 3-phosphate + Pyruvate  (cytoplasm)
   Genes: G_MCH4583117__46__1 [MCH4583117.1]

21. Glyceraldehyde-3-phosphate phosphatase
   Glyceraldehyde 3-phosphate + H2O => D-Glyceraldehyde + Phosphate  (cytoplasm)
   Genes: G_MCH4580632__46__1 [MCH4580632.1]

22. Alcohol dehydrogenase (glycerol), EC 1.1.1.72, 1.1.1.21
   D-Glyceraldehyde + H+ + NADH <=> NAD+ + Glycerol  (cytoplasm)
   Genes: G_MCH4578410__46__1 [MCH4578410.1]

23. Glycerol kinase, EC 2.7.1.30
   ATP + Glycerol => H+ + Glycerol 3-phosphate + ADP  (cytoplasm)
   Genes: G_MCH4581397__46__1 [MCH4581397.1] or G_MCH4582470__46__1 [MCH4582470.1]

24. Glycerol-3-phosphatase, EC 3.1.3.2, 3.1.3.21
   Glycerol 3-phosphate + H2O => Phosphate + Glycerol  (cytoplasm)
   Genes: G_MCH4579581__46__1 [MCH4579581.1]

25. Glycerol dehydrogenase, EC 1.1.1.6
   NAD+ + Glycerol => H+ + Dihydroxyacetone + NADH  (cytoplasm)
   Genes: G_MCH4582701__46__1 [MCH4582701.1]

26. Propanoyl-CoA: succinate CoA-transferase, EC 2.8.3.1
   Propanoyl-CoA + Succinate => Propionate (n-C3:0) + Succinyl-CoA  (cytoplasm)
   Genes: G_MCH4582765__46__1 [MCH4582765.1]

27. Acetate-CoA ligase (ADP-forming), EC 6.2.1.13
   ATP + Propionate (n-C3:0) + CoA => ADP + Phosphate + Propanoyl-CoA  (cytoplasm)
   Genes: G_MCH4580968__46__1 [MCH4580968.1] or G_MCH4580965__46__1 [MCH4580965.1]

28. Phosphate acetyltransferase, EC 2.3.1.8, 2.3.1.222
   Phosphate + Propanoyl-CoA => Propanoyl phosphate + CoA  (cytoplasm)
   Genes: G_MCH4580880__46__1 [MCH4580880.1] or G_MCH4578487__46__1 [MCH4578487.1]

29. Propionate kinase, EC 2.7.2.15
   Propanoyl phosphate + ADP <=> ATP + Propionate (n-C3:0)  (cytoplasm)
   Genes: G_MCH4578488__46__1 [MCH4578488.1]

30. Propanoyl-CoA:NADP+ 2-oxidoreductase, EC 1.3.1.-, 1.3.1.84
   Propanoyl-CoA + NADP+ <=> H+ + NADPH + Propenoyl-CoA  (cytoplasm)
   Genes: G_MCH4578410__46__1 [MCH4578410.1]

31. 2-methylcitrate synthase, EC 2.3.3.5
   Propanoyl-CoA + H2O + Oxaloacetate => H+ + 2-Methylcitrate + CoA  (cytoplasm)
   Genes: G_MCH4583372__46__1 [MCH4583372.1]

32. 2-methylcitrate dehydratase, EC 4.2.1.79
   2-Methylcitrate => Cis-2-Methylaconitate + H2O  (cytoplasm)
   Genes: G_MCH4583371__46__1 [MCH4583371.1]

33. 2-methylisocitrate dehydratase, EC 4.2.1.99
   Cis-2-Methylaconitate + H2O <=> Methylisocitrate  (cytoplasm)
   Genes: G_MCH4583371__46__1 [MCH4583371.1] or G_MCH4578191__46__1 [MCH4578191.1] or G_MCH4578191__46__1 [MCH4578191.1]

34. D-mannonate hydrolyase, EC 4.2.1.8
   D-Mannonate => 2-Dehydro-3-deoxy-D-gluconate + H2O  (cytoplasm)
   Genes: G_MCH4580695__46__1 [MCH4580695.1]

35. 2-dehydro-3-deoxygluconokinase, EC 2.7.1.45, 2.7.1.178
   2-Dehydro-3-deoxy-D-gluconate + ATP => H+ + ADP + 2-Dehydro-3-deoxy-D-gluconate 6-phosphate  (cytoplasm)
   Genes: G_MCH4581320__46__1 [MCH4581320.1]

36. Phosphomannomutase, EC 5.4.2.8
   D-Mannose 1-phosphate <=> D-Mannose 6-phosphate  (cytoplasm)
   Genes: G_MCH4579633__46__1 [MCH4579633.1] or G_MCH4578257__46__1 [MCH4578257.1]

37. Mannose-6-phosphate isomerase, EC 5.3.1.8
   D-Mannose 6-phosphate <=> D-Fructose 6-phosphate  (cytoplasm)
   Genes: G_MCH4581284__46__1 [MCH4581284.1] or G_MCH4579628__46__1 [MCH4579628.1]

38. Sorbitol-6-phosphate dehydrogenase, EC 1.1.1.140
   NAD+ + D-Sorbitol 6-phosphate <=> H+ + D-Fructose 6-phosphate + NADH  (cytoplasm)
   Genes: G_MCH4582704__46__1 [MCH4582704.1]

39. Allulose 6-phosphate epimerase, EC 5.1.3.-
   Allulose 6-phosphate <=> D-Fructose 6-phosphate  (cytoplasm)
   Genes: G_MCH4581507__46__1 [MCH4581507.1]

40. D-fructose 6-phosphate phosphatase
   H2O + D-Fructose 6-phosphate => D-Fructose + Phosphate  (cytoplasm)
   Genes: G_MCH4580632__46__1 [MCH4580632.1]

41. Xylose isomerase, EC 5.3.1.5
   D-Glucose <=> D-Fructose  (cytoplasm)

42. Hexokinase (D-fructose:ATP), EC 2.7.1.1, 2.7.1.4
   D-Fructose + ATP => H+ + ADP + D-Fructose 6-phosphate  (cytoplasm)

43. Mannose 6-phosphate phosphatase
   H2O + D-Mannose 6-phosphate => Phosphate + D-Mannose  (cytoplasm)
   Genes: G_MCH4580632__46__1 [MCH4580632.1]

44. UDPglucose 4-epimerase, EC 5.1.3.2
   UDPglucose <=> UDPgalactose  (cytoplasm)
   Genes: G_MCH4579635__46__1 [MCH4579635.1] or G_MCH4578267__46__1 [MCH4578267.1] or G_MCH4583131__46__1 [MCH4583131.1]

45. Phosphoglycolate phosphatase, EC 3.1.3.18
   2-Phosphoglycolate + H2O => Glycolate + Phosphate  (cytoplasm)
   Genes: G_MCH4581508__46__1 [MCH4581508.1]

46. Glycolate oxidase
   Glycolate + 2-Demethylmenaquinone 8 => Glyoxylate + 2-Demethylmenaquinol 8  (cytoplasm)
   Genes: G_MCH4582614__46__1 [MCH4582614.1] and G_MCH4582616__46__1 [MCH4582616.1] and G_MCH4582615__46__1 [MCH4582615.1]

47. Glycolate oxidase
   Glycolate + Ubiquinone-8 => Glyoxylate + Ubiquinol-8  (cytoplasm)
   Genes: G_MCH4582614__46__1 [MCH4582614.1] and G_MCH4582616__46__1 [MCH4582616.1] and G_MCH4582615__46__1 [MCH4582615.1]

48. Adenosine hydrolase, EC 3.2.2.8, 3.2.2.7, 3.2.2.1
   Adenosine + H2O => D-Ribose + Adenine  (cytoplasm)
   Genes: G_MCH4583696__46__1 [MCH4583696.1]

49. Phosphoglucomutase, EC 5.4.2.2, 5.4.2.8, 5.4.2.5
   D-Glucose 1-phosphate <=> D-Glucose 6-phosphate  (cytoplasm)
   Genes: G_MCH4579633__46__1 [MCH4579633.1] or G_MCH4578257__46__1 [MCH4578257.1]

50. Fructose-1-phosphate kinase, EC 2.7.1.56
   D-Fructose 1-phosphate + ATP => H+ + ADP + D-Fructose 1,6-bisphosphate  (cytoplasm)

51. Trehalose-phosphatase, EC 3.1.3.12
   H2O + Alpha,alpha'-Trehalose 6-phosphate => Phosphate + Trehalose  (cytoplasm)
   Genes: G_MCH4578488__46__1 [MCH4578488.1]

52. 2,5-diketo-D-gluconate reductase
   H+ + 2,5-diketo-D-gluconate + NADPH => 2-Dehydro-L-gulonate + NADP+  (cytoplasm)
   Genes: G_MCH4579357__46__1 [MCH4579357.1] or G_MCH4581269__46__1 [MCH4581269.1]

53. 2-dehydro-L-gulonate reductase (NADH)
   H+ + 2-Dehydro-L-gulonate + NADH => L-Idonate + NAD+  (cytoplasm)
   Genes: G_MCH4580820__46__1 [MCH4580820.1]

54. L-idonate 5-dehydrogenase, EC 1.1.1.264, 1.1.1.366
   H+ + 5-Dehydro-D-gluconate + NADH <=> L-Idonate + NAD+  (cytoplasm)
   Genes: G_MCH4580699__46__1 [MCH4580699.1]

55. 2-dehydro-L-gulonate reductase (NADPH)
   H+ + 2-Dehydro-L-gulonate + NADPH => L-Idonate + NADP+  (cytoplasm)
   Genes: G_MCH4580820__46__1 [MCH4580820.1]

56. 2-Dehydro-L-gulonate reductase to gluconate (NADH)
   H+ + 2-Dehydro-L-gulonate + NADH => NAD+ + D-Gluconate  (cytoplasm)
   Genes: G_MCH4580820__46__1 [MCH4580820.1]

57. Gluconokinase, EC 2.7.1.12
   ATP + D-Gluconate => H+ + ADP + 6-Phospho-D-gluconate  (cytoplasm)

58. Phosphogluconate phosphatase
   6-Phospho-D-gluconate + H2O => Phosphate + D-Gluconate  (cytoplasm)
   Genes: G_MCH4579424__46__1 [MCH4579424.1]

59. 5-keto-D-gluconate 5-reductase
   NAD+ + D-Gluconate <=> H+ + 5-Dehydro-D-gluconate + NADH  (cytoplasm)
   Genes: G_MCH4583291__46__1 [MCH4583291.1] or G_MCH4580490__46__1 [MCH4580490.1]

60. 5-dehydro-D-gluconate reductase, EC 1.1.1.69
   H+ + 5-Dehydro-D-gluconate + NADPH => D-Gluconate + NADP+  (cytoplasm)
   Genes: G_MCH4583291__46__1 [MCH4583291.1]

61. L-indonate 5-dehydrogenase (NADP), EC 1.1.1.264
   H+ + 5-Dehydro-D-gluconate + NADPH => L-Idonate + NADP+  (cytoplasm)
   Genes: G_MCH4580699__46__1 [MCH4580699.1]

62. 2-Dehydro-L-gulonate reductase to gluconate (NADPH)
   H+ + 2-Dehydro-L-gulonate + NADPH => D-Gluconate + NADP+  (cytoplasm)
   Genes: G_MCH4580820__46__1 [MCH4580820.1]

63. L-arabinose isomerase, EC 5.3.1.4, 5.3.1.5
   L-Arabinose <=> L-Ribulose  (cytoplasm)

64. L-ribulokinase (L-ribulose), EC 2.7.1.16
   ATP + L-Ribulose => H+ + ADP + L-Ribulose 5-phosphate  (cytoplasm)

65. L-ribulose-phosphate 4-epimerase, EC 5.1.3.4
   L-Ribulose 5-phosphate <=> D-Xylulose 5-phosphate  (cytoplasm)
   Genes: G_MCH4583966__46__1 [MCH4583966.1]

66. L-ascorbate 6-phosphate lactonase, EC 3.1.1.-
   L-ascorbate-6-phosphate + H2O => 3-keto-L-gulonate-6-phosphate + H+  (cytoplasm)

67. 3-keto-L-gulonate 6-phosphate decarboxylase, EC 4.1.1.85
   3-keto-L-gulonate-6-phosphate + H+ => L-Xylulose 5-phosphate + CO2  (cytoplasm)

68. L-xylulose 5-phosphate 3-epimerase, EC 5.-.-.-, 5.1.3.22
   L-Xylulose 5-phosphate => L-Ribulose 5-phosphate  (cytoplasm)

69. 2-hydroxy-6-ketonona-2,4-dienedioic acid hydrolase, EC 3.7.1.14
   H2O + 2-Hydroxy-6-oxonona-2,4-diene-1,9-dioate => H+ + Succinate + 2-Oxopent-4-enoate  (cytoplasm)
   Genes: G_MCH4581469__46__1 [MCH4581469.1]

70. 2-oxopent-4-enoate hydratase, EC 4.2.1.80
   H2O + 2-Oxopent-4-enoate => 4-Hydroxy-2-oxopentanoate  (cytoplasm)
   Genes: G_MCH4583274__46__1 [MCH4583274.1] or G_MCH4578587__46__1 [MCH4578587.1]

71. 2-O-alpha-mannosyl-6-phosphate-D-glycerate hydrolase, EC 3.2.1.170
   2(alpha-D-Mannosyl-6-phosphate)-D-glycerate + H2O => (R)-Glycerate + D-Mannose 6-phosphate  (cytoplasm)
   Genes: G_MCH4578316__46__1 [MCH4578316.1]

72. Tartronate semialdehyde reductase, EC 1.1.1.60
   H+ + 2-Hydroxy-3-oxopropanoate + NADH <=> NAD+ + (R)-Glycerate  (cytoplasm)
   Genes: G_MCH4583657__46__1 [MCH4583657.1]

73. N-acetylmannosamine 6-phosphate epimerase, EC 5.1.3.9
   N-Acetyl-D-mannosamine 6-phosphate <=> N-Acetyl-D-glucosamine 6-phosphate  (cytoplasm)
   Genes: G_MCH4581426__46__1 [MCH4581426.1]

74. N-acetylglucosamine-6-phosphate deacetylase, EC 3.5.1.25
   N-Acetyl-D-glucosamine 6-phosphate + H2O => Acetate + D-Glucosamine 6-phosphate  (cytoplasm)

75. Glucosamine-6-phosphate deaminase, EC 3.5.99.6
   H2O + D-Glucosamine 6-phosphate => Ammonium + D-Fructose 6-phosphate  (cytoplasm)

76. Taurine dioxygenase, EC 1.14.11.17
   2-Oxoglutarate + O2 + Taurine => H+ + Sulfite + Aminoacetaldehyde + Succinate + CO2  (cytoplasm)
   Genes: G_MCH4582842__46__1 [MCH4582842.1]

77. Maltodextrin glucosidase (maltotriose), EC 3.2.1.20
   H2O + Maltotriose => Maltose + D-Glucose  (cytoplasm)
   Genes: G_MCH4581904__46__1 [MCH4581904.1]

78. D-glucose O-acetyltransferase, EC 2.3.1.79
   Acetyl-CoA + D-Glucose <=> 6-Acetyl-D-glucose + CoA  (cytoplasm)
   Genes: G_MCH4581086__46__1 [MCH4581086.1]

79. Amylomaltase (maltopentaose), EC 2.4.1.25
   Maltose + Maltopentaose => D-Glucose + Maltohexaose  (cytoplasm)
   Genes: G_MCH4582906__46__1 [MCH4582906.1]

80. Maltodextrin glucosidase (maltohexaose), EC 3.2.1.20
   Maltohexaose + H2O => D-Glucose + Maltopentaose  (cytoplasm)
   Genes: G_MCH4581904__46__1 [MCH4581904.1]

81. Maltodextrin glucosidase (maltopentaose), EC 3.2.1.20, 3.2.1.74
   Maltopentaose + H2O => D-Glucose + Maltotetraose  (cytoplasm)
   Genes: G_MCH4581904__46__1 [MCH4581904.1]

82. Amylomaltase (maltotetraose), EC 2.4.1.25
   Maltose + Maltotetraose => D-Glucose + Maltopentaose  (cytoplasm)
   Genes: G_MCH4582906__46__1 [MCH4582906.1]

83. Amylomaltase (maltohexaose), EC 2.4.1.25
   Maltose + Maltohexaose => D-Glucose + Maltoheptaose  (cytoplasm)
   Genes: G_MCH4582906__46__1 [MCH4582906.1]

84. Maltodextrin glucosidase (maltoheptaose), EC 3.2.1.20
   H2O + Maltoheptaose => D-Glucose + Maltohexaose  (cytoplasm)
   Genes: G_MCH4581904__46__1 [MCH4581904.1]

85. Amylomaltase (maltotriose), EC 2.4.1.25
   Maltose + Maltotriose => D-Glucose + Maltotetraose  (cytoplasm)
   Genes: G_MCH4582906__46__1 [MCH4582906.1]

86. Maltose O-acetyltransferase, EC 2.3.1.79
   Acetyl-CoA + Maltose <=> Acetyl-maltose + CoA  (cytoplasm)
   Genes: G_MCH4581086__46__1 [MCH4581086.1]

87. N-Acetylneuraminate lyase, EC 4.1.3.3
   N-Acetylneuraminate => N-Acetyl-D-mannosamine + Pyruvate  (cytoplasm)
   Genes: G_MCH4583427__46__1 [MCH4583427.1]

88. Malate decarboxylating oxidoreductase (decarboxylating), EC 1.1.1.83
   NAD+ + D-Malate => Pyruvate + NADH + CO2  (cytoplasm)
   Genes: G_MCH4583502__46__1 [MCH4583502.1]

89. Ribose 1-phosphokinase
   Alpha-D-Ribose 1-phosphate + ATP => H+ + D-Ribose 1,5-bisphosphate + ADP  (cytoplasm)

90. 3-keto-L-gulonate kinase, EC 2.7.1.53
   ATP + 3-Dehydro-L-gulonate => 3-keto-L-gulonate-6-phosphate + H+ + ADP  (cytoplasm)
   Genes: G_MCH4581397__46__1 [MCH4581397.1]

91. Allose kinase, EC 2.7.1.55
   D-Allose + ATP => H+ + ADP + D-Allose 6-phosphate  (cytoplasm)
   Genes: G_MCH4581922__46__1 [MCH4581922.1]

92. Allose 6-phosphate isomerase, EC 5.3.1.6
   D-Allose 6-phosphate <=> Allulose 6-phosphate  (cytoplasm)
   Genes: G_MCH4582160__46__1 [MCH4582160.1]

93. Glycerol 2-phosphate phosphatase (periplasmic), EC 3.1.3.19
   H2O + Glycerol 2-phosphate => Glycerol + Phosphate  (periplasm)
   Genes: G_MCH4579121__46__1 [MCH4579121.1]

94. Aldehyde dehydrogenase (propanal, NADP)
   NADP+ + H2O + Propanal => 2 H+ + Propionate (n-C3:0) + NADPH  (cytoplasm)
   Genes: G_MCH4578336__46__1 [MCH4578336.1] or G_MCH4581514__46__1 [MCH4581514.1] or G_MCH4581514__46__1 [MCH4581514.1] or G_MCH4581514__46__1 [MCH4581514.1] or G_MCH4579075__46__1 [MCH4579075.1] or G_MCH4582447__46__1 [MCH4582447.1] or G_MCH4578731__46__1 [MCH4578731.1] or G_MCH4583130__46__1 [MCH4583130.1] or G_MCH4579713__46__1 [MCH4579713.1]

95. 2-Oxobutanoate formate lyase, EC 2.3.1.54
   2-Oxobutanoate + CoA => Propanoyl-CoA + Formate  (cytoplasm)

96. Formyl-CoA Transferase, EC 2.8.3.16
   Oxalate + Formyl-CoA(4-) <=> Oxalyl-CoA + Formate  (cytoplasm)
   Genes: G_MCH4580774__46__1 [MCH4580774.1]

97. Oxalyl-CoA decarboxylase, EC 4.1.1.8
   H+ + Oxalyl-CoA => Formyl-CoA(4-) + CO2  (cytoplasm)
   Genes: G_MCH4582796__46__1 [MCH4582796.1]

98. 6-phospho-beta-glucosidase
   6-Phospho-beta-D-glucosyl-(1,4)-D-glucose + H2O => D-Glucose + D-Glucose 6-phosphate  (cytoplasm)

99. L-galactonate oxidoreductase, EC 1.1.1.
   NAD+ + L-Galactonate => H+ + D-Tagaturonate + NADH  (cytoplasm)
   Genes: G_MCH4578410__46__1 [MCH4578410.1] or G_MCH4580699__46__1 [MCH4580699.1] or G_MCH4580222__46__1 [MCH4580222.1]

100. L-xylulokinase, EC 2.7.1.53
   ATP + L-Xylulose => H+ + L-Xylulose 5-phosphate + ADP  (cytoplasm)
   Genes: G_MCH4581397__46__1 [MCH4581397.1]

101. 3,5-cyclic-nucleotide phosphodiesterase
   Cyclic diguanosine monophosphate + H2O => H+ + 5-Phosphoguanylyl(3->5)guanosine  (cytoplasm)
   Genes: G_MCH4578201__46__1 [MCH4578201.1] or G_MCH4582867__46__1 [MCH4582867.1] or G_MCH4579410__46__1 [MCH4579410.1] or G_MCH4581360__46__1 [MCH4581360.1]

102. D-xylonate dehydratase
   D-Xylonate <=> H2O + 2-dehydro-3-deoxy-D-arabinonate  (cytoplasm)
   Genes: G_MCH4583665__46__1 [MCH4583665.1]

103. 1-O-Methyl-Beta-D-glucuronidase
   1-O-methyl-Beta-D-glucuronate + H2O => D-Glucuronate + Methanol  (cytoplasm)

104. Glucuronate isomerase (D-glucuronate), EC 5.3.1.12
   D-Glucuronate <=> D-Fructuronate  (cytoplasm)

105. Mannonate oxidoreductase, EC 1.1.1.57
   NAD+ + D-Mannonate <=> H+ + D-Fructuronate + NADH  (cytoplasm)
   Genes: G_MCH4580694__46__1 [MCH4580694.1] or G_MCH4578326__46__1 [MCH4578326.1]

106. Myo-Inositol:oxygen oxidoreductase, EC 1.13.99.1
   O2 + Myo-Inositol <=> H+ + D-Glucuronate + H2O  (cytoplasm)

107. Glycerol-2-phosphate phosphatase, EC 3.1.3.19
   Glycerol 2-phosphate + H2O => Phosphate + Glycerol  (cytoplasm)
   Genes: G_MCH4582274__46__1 [MCH4582274.1]

108. 7-?-hydroxysteroid dehydrogenase
   NAD+ + Cholate c => H+ + 3?,12?-dihydroxy-7-oxo-5?-cholan-24-oate + NADH  (cytoplasm)
   Genes: G_MCH4583695__46__1 [MCH4583695.1]

109. Chito-oligosaccharide mono-deacetylase
   Diacetylchitobiose-6-phosphate + H2O => Acetate + N-monoacetylchitobiose 6'-phosphate  (cytoplasm)
   Genes: G_MCH4583389__46__1 [MCH4583389.1]

110. NADPH-dependent curcumin reductase
   H+ + Curcumin + NADPH => NADP+ + Dihydrocurcumin  (cytoplasm)
   Genes: G_MCH4581073__46__1 [MCH4581073.1]

111. NADPH-dependent dihydrocurcumin reductase
   H+ + NADPH + Dihydrocurcumin => NADP+ + Tetrahydrocurcumin  (cytoplasm)
   Genes: G_MCH4581073__46__1 [MCH4581073.1]

112. 3-Methylbutanoyl-CoA:(acceptor) 2,3-oxidoreductase, EC 1.3.8.4, 1.3.8.7, 1.3.99.10
   FAD + Isovaleryl-CoA => FADH2 + 3-Methylbut-2-enoyl-CoA  (cytoplasm)
   Genes: G_MCH4579915__46__1 [MCH4579915.1]

113. 2-hydroxy-6-ketononotrienedioate hydrolase, EC 3.7.1.14
   H2O + 2-hydroxy-6-ketononatrienedioate => H+ + Fumarate + 2-Oxopent-4-enoate  (cytoplasm)

114. 2-hydroxyethyldisulfide reductase
   2 Reduced glutathione + 2-hydroxyethyldisulfide => 2 Mercaptoethanol + Oxidized glutathione  (cytoplasm)
   Genes: G_MCH4581984__46__1 [MCH4581984.1]

115. 3-phosphohydroxypyruvate phosphatase
   H2O + 3-Phosphohydroxypyruvate => Phosphate + Hydroxypyruvate  (cytoplasm)
   Genes: G_MCH4579064__46__1 [MCH4579064.1]

116. Hydroxypyruvate reductase (NADPH), EC 1.1.1.79, 1.1.1.81
   H+ + Hydroxypyruvate + NADPH => NADP+ + (R)-Glycerate  (cytoplasm)
   Genes: G_MCH4582805__46__1 [MCH4582805.1] or G_MCH4581502__46__1 [MCH4581502.1] or G_MCH4580741__46__1 [MCH4580741.1] or G_MCH4580724__46__1 [MCH4580724.1] or G_MCH4583654__46__1 [MCH4583654.1] or G_MCH4583830__46__1 [MCH4583830.1] or G_MCH4580268__46__1 [MCH4580268.1] or G_MCH4580820__46__1 [MCH4580820.1] or G_MCH4578577__46__1 [MCH4578577.1] or G_MCH4578639__46__1 [MCH4578639.1]

117. Hydroxypyruvate reductase (NADH), EC 1.1.1.26, 1.1.1.29, 1.1.1.81
   H+ + Hydroxypyruvate + NADH => NAD+ + (R)-Glycerate  (cytoplasm)
   Genes: G_MCH4582805__46__1 [MCH4582805.1] or G_MCH4581502__46__1 [MCH4581502.1] or G_MCH4580741__46__1 [MCH4580741.1] or G_MCH4580724__46__1 [MCH4580724.1] or G_MCH4583654__46__1 [MCH4583654.1] or G_MCH4583830__46__1 [MCH4583830.1] or G_MCH4580268__46__1 [MCH4580268.1] or G_MCH4580820__46__1 [MCH4580820.1] or G_MCH4578577__46__1 [MCH4578577.1] or G_MCH4578639__46__1 [MCH4578639.1]

118. Hydroxypyruvate isomerase, EC 5.3.1.22
   Hydroxypyruvate <=> 2-Hydroxy-3-oxopropanoate  (cytoplasm)
   Genes: G_MCH4581187__46__1 [MCH4581187.1] or G_MCH4581187__46__1 [MCH4581187.1]

119. 2-hydroxycyclohepta-1,4,6-triene-1-carboxyl-CoA thioesterase
   2-hydroxycyclohepta-1,4,6-triene-1-carboxyl-CoA + H2O => 2-hydroxycyclohepta-1,4,6-triene-1-carboxylate + CoA  (cytoplasm)
   Genes: G_MCH4580997__46__1 [MCH4580997.1]

120. 1,3-propanediol dehydrogenase
   H+ + 3-Hydroxypropanal + NADPH <=> 1,3-Propanediol + NADP+  (cytoplasm)
   Genes: G_MCH4582296__46__1 [MCH4582296.1] or G_MCH4584026__46__1 [MCH4584026.1]

121. Galactonate dehydratase, EC 4.2.1.140, 4.2.1.6
   D-Galactonate => H2O + 2-Dehydro-3-deoxy-D-galactonate  (cytoplasm)
   Genes: G_MCH4583116__46__1 [MCH4583116.1]

122. 2-dehydro-3-deoxygalactonokinase, EC 2.7.1.58, 2.7.1.178
   ATP + 2-Dehydro-3-deoxy-D-galactonate => H+ + ADP + 2-Dehydro-3-deoxy-D-galactonate 6-phosphate  (cytoplasm)
   Genes: G_MCH4583118__46__1 [MCH4583118.1]

123. UDPglucose pyrophosphohydrolase, EC 3.6.1.8, 3.6.1.45, 3.6.1.9
   H2O + UDPglucose => 2 H+ + D-Glucose 1-phosphate + UMP  (periplasm)
   Genes: G_MCH4583636__46__1 [MCH4583636.1]

124. 2 deoxyglucose 6 phosphatase, EC 3.1.3.68
   2 Deoxy D glucose 6 phosphate + H2O => Phosphate + 2 Deoxy D glucose  (cytoplasm)
   Genes: G_MCH4580632__46__1 [MCH4580632.1]

125. Erythrose-4-phosphate phosphatase
   D-Erythrose 4-phosphate + H2O => Phosphate + D-erythrose  (cytoplasm)
   Genes: G_MCH4580632__46__1 [MCH4580632.1]

126. Ribulose-5-Phosphate Phosphatase
   D-Ribulose 5-phosphate + H2O => D-Ribulose + Phosphate  (cytoplasm)
   Genes: G_MCH4580632__46__1 [MCH4580632.1]

127. D-fructose 1-phosphate phosphatase
   D-Fructose 1-phosphate + H2O => D-Fructose + Phosphate  (cytoplasm)
   Genes: G_MCH4580632__46__1 [MCH4580632.1]

128. 3-sulfolactaldehyde reductase
   Sulpholactaldehyde + H+ + NADH => NAD+ + 2,3-Dihydroxypropane-1-sulfonate  (cytoplasm)
   Genes: G_MCH4582004__46__1 [MCH4582004.1]

129. Hydroxyphenylacetyl-CoA thioesterase
   3,4-dihydroxyphenylacetyl-CoA + H2O => H+ + 3-4-Dihydroxyphenylacetate + CoA  (cytoplasm)
   Genes: G_MCH4579077__46__1 [MCH4579077.1]

130. ?-D-ribose 1-methylphosphonate 5-triphosphate synthase
   Methylphosphonic acid + ATP => ?-D-ribose-1-methylphosphonate-5-triphosphate + Adenine  (cytoplasm)
   Genes: G_MCH4578454__46__1 [MCH4578454.1]

131. RPnTP hydrolase
   ?-D-ribose-1-methylphosphonate-5-triphosphate + H2O => H+ + ?-D-ribose-1-methylphosphonate 5-phosphate + Diphosphate  (cytoplasm)
   Genes: G_MCH4578450__46__1 [MCH4578450.1]

132. Carbon-phosphorous lyase
   ?-D-ribose-1-methylphosphonate 5-phosphate => 5-phospho-?-D-ribose 1,2-cyclic phosphate + Methane  (cytoplasm)
   Genes: G_MCH4578453__46__1 [MCH4578453.1]

133. L-rhamnonate dehydratase
   L-rhamnonate <=> 2-dehydro-3-deoxy-L-rhamnonate + H2O  (cytoplasm)
   Genes: G_MCH4583045__46__1 [MCH4583045.1]

134. UDP-D-glucuronate pyrophosphohydrolase (periplasm)
   H2O + UDP-D-glucuronate => 2 H+ + D-Glucuronate 1-phosphate + UMP  (periplasm)
   Genes: G_MCH4582122__46__1 [MCH4582122.1]

135. UDP-N-acetyl-D-galactosamine pyrophosphohydrolase (periplasm), EC 3.6.1.45
   H2O + UDP-N-acetyl-D-galactosamine => 2 H+ + N-Acetyl-D-galactosamine 1-phosphate + UMP  (periplasm)
   Genes: G_MCH4582122__46__1 [MCH4582122.1]

136. UDP-N-acetyl-D-glucosamine pyrophosphohydrolase (periplasm), EC 3.6.1.45
   H2O + UDP-N-acetyl-D-glucosamine => 2 H+ + N-Acetyl-D-glucosamine 1-phosphate + UMP  (periplasm)
   Genes: G_MCH4582122__46__1 [MCH4582122.1]

137. UDPgalactose pyrophosphohydrolase, EC 3.6.1.45
   H2O + UDPgalactose => Alpha-D-Galactose 1-phosphate + 2 H+ + UMP  (periplasm)
   Genes: G_MCH4582122__46__1 [MCH4582122.1]

138. D(-)-tartrate dehydratase, EC 4.2.1.81
   D-tartrate => H2O + Oxaloacetate  (cytoplasm)
   Genes: G_MCH4583778__46__1 [MCH4583778.1]

139. Cinnamate dioxygenase, EC 1.14.12.19
   H+ + O2 + Trans-Cinnamate + NADH => NAD+ + Cis-3-(3-carboxyethenyl)-3,5-cyclohexadiene-1,2-diol  (cytoplasm)
   Genes: G_MCH4581329__46__1 [MCH4581329.1] and G_MCH4583598__46__1 [MCH4583598.1] and G_MCH4583272__46__1 [MCH4583272.1]

140. 2,3-dihydroxycinnamate dehydrogenase, EC 1.3.1.87
   NAD+ + Cis-3-(3-carboxyethenyl)-3,5-cyclohexadiene-1,2-diol => H+ + 2,3-dihydroxicinnamic acid + NADH  (cytoplasm)
   Genes: G_MCH4583695__46__1 [MCH4583695.1]

141. Phenylpropanoate Dioxygenase, EC 1.14.12.19
   H+ + O2 + Phenylpropanoate + NADH => NAD+ + Cis-3-(3-carboxyethyl)-3,5-cyclohexadiene-1,2-diol  (cytoplasm)
   Genes: G_MCH4581329__46__1 [MCH4581329.1] and G_MCH4583598__46__1 [MCH4583598.1] and G_MCH4583272__46__1 [MCH4583272.1]

142. 2,3-dihydroxyphenylpropionate dehydrogenase, EC 1.3.1.87
   NAD+ + Cis-3-(3-carboxyethyl)-3,5-cyclohexadiene-1,2-diol => H+ + 3-(2,3-Dihydroxyphenyl)propanoate + NADH  (cytoplasm)
   Genes: G_MCH4583695__46__1 [MCH4583695.1]

143. Altronate hydrolase, EC 4.2.1.7
   D-Altronate => 2-Dehydro-3-deoxy-D-gluconate + H2O  (cytoplasm)
   Genes: G_MCH4581605__46__1 [MCH4581605.1]

144. Galactitol-1-phosphate dehydrogenase, EC 1.1.1.251
   NAD+ + Galactitol 1-phosphate <=> H+ + D-Tagatose 6-phosphate + NADH  (cytoplasm)
   Genes: G_MCH4580699__46__1 [MCH4580699.1]

145. 2,5-diketo-D-gluconate reductase (NADPH), EC 1.1.1.215
   H+ + 2,5-diketo-D-gluconate + NADPH => NADP+ + 5-Dehydro-D-gluconate  (cytoplasm)
   Genes: G_MCH4580820__46__1 [MCH4580820.1]

146. Galactarate dehydratase, EC 4.2.1.42
   D-Galactarate => 5-Dehydro-4-deoxy-D-glucarate + H2O  (cytoplasm)
   Genes: G_MCH4581605__46__1 [MCH4581605.1]

147. 5-dehydro-4-deoxyglucarate aldolase, EC 4.1.2.20
   5-Dehydro-4-deoxy-D-glucarate => 2-Hydroxy-3-oxopropanoate + Pyruvate  (cytoplasm)
   Genes: G_MCH4578570__46__1 [MCH4578570.1]

148. 2,5-diketo-D-gluconate reductase (NADH)
   H+ + 2,5-diketo-D-gluconate + NADH => NAD+ + 5-Dehydro-D-gluconate  (cytoplasm)
   Genes: G_MCH4580820__46__1 [MCH4580820.1]

149. 3-(3-hydroxy-phenyl)propionate hydroxylase, EC 1.14.13.127
   H+ + O2 + 3-(3-hydroxy-phenyl)propionate + NADH => 3-(2,3-Dihydroxyphenyl)propanoate + NAD+ + H2O  (cytoplasm)
   Genes: G_MCH4581941__46__1 [MCH4581941.1]

150. 3-hydroxycinnamate hydroxylase, EC 1.14.13.127
   H+ + O2 + 3-hydroxycinnamic acid + NADH => 2,3-dihydroxicinnamic acid + NAD+ + H2O  (cytoplasm)
   Genes: G_MCH4581941__46__1 [MCH4581941.1]

151. 3-Hydroxypropanal Dehydrogenase
   NAD+ + 3-Hydroxypropanal + H2O => 2 H+ + NADH + 3-Hydroxypropanoate  (cytoplasm)
   Genes: G_MCH4582447__46__1 [MCH4582447.1]

152. Phenylhydantoinase
   Phenylhydantoin + H2O => Phenylureidoacetic acid  (cytoplasm)
   Genes: G_MCH4583253__46__1 [MCH4583253.1]

153. Aldehyde dehydrogenase (phenylacetaldehyde, NAD), EC 1.2.1.5, 1.2.1.39
   NAD+ + Phenylacetaldehyde + H2O <=> 2 H+ + Phenylacetic acid + NADH  (cytoplasm)
   Genes: G_MCH4583511__46__1 [MCH4583511.1]

154. Phenylacetate-CoA ligase, EC 6.2.1.30
   Phenylacetic acid + ATP + CoA => Phenylacetyl-CoA + Diphosphate + AMP  (cytoplasm)
   Genes: G_MCH4579078__46__1 [MCH4579078.1]

155. Ring 1,2-phenylacetyl-CoA epoxidase (NADPH)
   H+ + Phenylacetyl-CoA + O2 + NADPH => NADP+ + H2O + Ring 1,2-epoxyphenylacetyl-CoA  (cytoplasm)
   Genes: G_MCH4579070__46__1 [MCH4579070.1]

156. Ring 1,2-epoxyphenylacetyl-CoA isomerase (oxepin-CoA forming)
   Ring 1,2-epoxyphenylacetyl-CoA <=> 2-oxepin-2(3H)-ylideneacetyl-CoA  (cytoplasm)
   Genes: G_MCH4579076__46__1 [MCH4579076.1]

157. Oxepin-CoA hydrolase/ 3-oxo-5,6-dehydrosuberyl-CoA semialdehyde dehydrogenase (NADP+)
   NADP+ + 2 H2O + 2-oxepin-2(3H)-ylideneacetyl-CoA => 2 H+ + 3-oxo-5,6-dehydrosuberyl-CoA + NADPH  (cytoplasm)
   Genes: G_MCH4579639__46__1 [MCH4579639.1]

158. 3-oxo-5,6-dehydrosuberyl-CoA thiolase, EC 2.3.1.223
   3-oxo-5,6-dehydrosuberyl-CoA + CoA => Acetyl-CoA + 2,3-dehydroadipyl-CoA  (cytoplasm)
   Genes: G_MCH4579076__46__1 [MCH4579076.1] and G_MCH4578551__46__1 [MCH4578551.1]

159. 2,3-dehydroadipyl-CoA hydratase, EC 4.2.1.17
   H2O + 2,3-dehydroadipyl-CoA <=> (3S)-3-Hydroxyadipyl-CoA  (cytoplasm)
   Genes: G_MCH4581428__46__1 [MCH4581428.1] or G_MCH4581427__46__1 [MCH4581427.1] or G_MCH4583958__46__1 [MCH4583958.1] or G_MCH4583779__46__1 [MCH4583779.1] or G_MCH4583363__46__1 [MCH4583363.1] or G_MCH4582875__46__1 [MCH4582875.1] or G_MCH4581017__46__1 [MCH4581017.1] or G_MCH4583795__46__1 [MCH4583795.1] or G_MCH4583999__46__1 [MCH4583999.1] or G_MCH4579611__46__1 [MCH4579611.1] or G_MCH4579594__46__1 [MCH4579594.1] or G_MCH4578407__46__1 [MCH4578407.1]

160. 3-hydroxyadipyl-CoA dehydrogenase (NAD+), EC 1.1.1.35, 1.1.1.157
   NAD+ + (3S)-3-Hydroxyadipyl-CoA <=> H+ + 3-Oxoadipyl-CoA + NADH  (cytoplasm)
   Genes: G_MCH4582703__46__1 [MCH4582703.1] or G_MCH4581477__46__1 [MCH4581477.1] or G_MCH4580773__46__1 [MCH4580773.1] or G_MCH4582862__46__1 [MCH4582862.1] or G_MCH4579609__46__1 [MCH4579609.1] or G_MCH4580281__46__1 [MCH4580281.1]

161. Acetyl-CoA:acetoacetyl-CoA transferase, EC 2.8.3.9, 2.8.3.8
   Acetyl-CoA + Acetoacetate => Acetate + Acetoacetyl-CoA  (cytoplasm)
   Genes: G_MCH4580978__46__1 [MCH4580978.1] and G_MCH4580979__46__1 [MCH4580979.1]

162. Acetyl-CoA:butyrate-CoA transferase, EC 2.8.3.8
   Acetyl-CoA + Butyrate (n-C4:0) => Acetate + Butanoyl-CoA  (cytoplasm)
   Genes: G_MCH4580978__46__1 [MCH4580978.1] and G_MCH4580979__46__1 [MCH4580979.1]

163. Acetyl-CoA:hexanoate-CoA transferase, EC 2.8.3.8
   Acetyl-CoA + Hexanoate (n-C6:0) => Acetate + Hexanoyl-CoA (n-C6:0CoA)  (cytoplasm)
   Genes: G_MCH4580978__46__1 [MCH4580978.1] and G_MCH4580979__46__1 [MCH4580979.1]

164. Phenylacetyl-CoA thioesterase
   Phenylacetyl-CoA + H2O => H+ + Phenylacetic acid + CoA  (cytoplasm)
   Genes: G_MCH4579077__46__1 [MCH4579077.1]

165. Methylmalonyl-CoA decarboxylase, EC 4.1.1.9, 4.1.1.41
   H+ + (S)-Methylmalonyl-CoA => Propanoyl-CoA + CO2  (cytoplasm)
   Genes: G_MCH4580327__46__1 [MCH4580327.1]

166. Gamma-glutamyl-gamma-aminobutyric acid hydrolase, EC 3.5.1.94
   Gamma-glutamyl-gamma aminobutyric acid + H2O => L-Glutamate + 4-Aminobutanoate  (cytoplasm)

167. Gamma glutamyl putrescine synthase, EC 6.3.1.11
   ATP + L-Glutamate + Putrescine => H+ + ADP + Phosphate + Gamma-glutamyl-putrescine  (cytoplasm)
   Genes: G_MCH4579712__46__1 [MCH4579712.1]

168. Gamma glutamyl putrescine oxidase
   O2 + Gamma-glutamyl-putrescine + H2O => Ammonium + Hydrogen peroxide + Gamma-glutamyl-gamma-butyraldehyde  (cytoplasm)
   Genes: G_MCH4583053__46__1 [MCH4583053.1]

169. Gamma-glutamyl-gamma aminobutyric acid dehydrogenase, EC 1.2.1.-
   NADP+ + H2O + Gamma-glutamyl-gamma-butyraldehyde <=> Gamma-glutamyl-gamma aminobutyric acid + 2 H+ + NADPH  (cytoplasm)
   Genes: G_MCH4583048__46__1 [MCH4583048.1] or G_MCH4581514__46__1 [MCH4581514.1] or G_MCH4581514__46__1 [MCH4581514.1] or G_MCH4581514__46__1 [MCH4581514.1] or G_MCH4579075__46__1 [MCH4579075.1] or G_MCH4582447__46__1 [MCH4582447.1] or G_MCH4583130__46__1 [MCH4583130.1] or G_MCH4579713__46__1 [MCH4579713.1]

Genes: G_MCH4581284__46__1, G_MCH4579628__46__1, G_MCH4583358__46__1, G_MCH4581397__46__1, G_MCH4582470__46__1, G_MCH4579633__46__1, G_MCH4578257__46__1, G_MCH4579161__46__1, G_MCH4581445__46__1, G_MCH4578336__46__1, G_MCH4580260__46__1, G_MCH4579714__46__1, G_MCH4578570__46__1, G_MCH4580695__46__1, G_MCH4581320__46__1, G_MCH4579635__46__1, G_MCH4578267__46__1, G_MCH4583131__46__1, G_MCH4583695__46__1, G_MCH4578410__46__1, G_MCH4582704__46__1, G_MCH4580978__46__1, G_MCH4580979__46__1, G_MCH4578446__46__1, G_MCH4581508__46__1, G_MCH4583696__46__1, G_MCH4582805__46__1, G_MCH4581502__46__1, G_MCH4580741__46__1, G_MCH4580724__46__1, G_MCH4583654__46__1, G_MCH4583830__46__1, G_MCH4580268__46__1, G_MCH4580820__46__1, G_MCH4578577__46__1, G_MCH4578639__46__1, G_MCH4578488__46__1, G_MCH4581904__46__1, G_MCH4579357__46__1, G_MCH4581269__46__1, G_MCH4583548__46__1, G_MCH4580968__46__1, G_MCH4580965__46__1, G_MCH4583373__46__1, G_MCH4581469__46__1, G_MCH4580880__46__1, G_MCH4578487__46__1, G_MCH4578316__46__1, G_MCH4581426__46__1, G_MCH4582842__46__1, G_MCH4583427__46__1, G_MCH4583048__46__1, G_MCH4581514__46__1, G_MCH4579075__46__1, G_MCH4582447__46__1, G_MCH4583130__46__1, G_MCH4579713__46__1, G_MCH4579078__46__1, G_MCH4583502__46__1, G_MCH4583657__46__1, G_MCH4582160__46__1, G_MCH4581922__46__1, G_MCH4581507__46__1, G_MCH4583371__46__1, G_MCH4579121__46__1, G_MCH4578731__46__1, G_MCH4583053__46__1, G_MCH4578191__46__1, G_MCH4580699__46__1, G_MCH4580222__46__1, G_MCH4578201__46__1, G_MCH4582867__46__1, G_MCH4579410__46__1, G_MCH4581360__46__1, G_MCH4579076__46__1, G_MCH4579639__46__1, G_MCH4581428__46__1, G_MCH4581427__46__1, G_MCH4583958__46__1, G_MCH4583779__46__1, G_MCH4583363__46__1, G_MCH4582875__46__1, G_MCH4581017__46__1, G_MCH4583795__46__1, G_MCH4583999__46__1, G_MCH4579611__46__1, G_MCH4579594__46__1, G_MCH4578407__46__1, G_MCH4583665__46__1, G_MCH4582274__46__1, G_MCH4583389__46__1, G_MCH4583291__46__1, G_MCH4581073__46__1, G_MCH4578588__46__1, G_MCH4580490__46__1, G_MCH4579070__46__1, G_MCH4578551__46__1, G_MCH4582703__46__1, G_MCH4581477__46__1, G_MCH4580773__46__1, G_MCH4582862__46__1, G_MCH4579609__46__1, G_MCH4580281__46__1, G_MCH4579915__46__1, G_MCH4580774__46__1, G_MCH4583372__46__1, G_MCH4581984__46__1, G_MCH4582614__46__1, G_MCH4582616__46__1, G_MCH4582615__46__1, G_MCH4579064__46__1, G_MCH4580997__46__1, G_MCH4579712__46__1, G_MCH4581187__46__1, G_MCH4582296__46__1, G_MCH4584026__46__1, G_MCH4583116__46__1, G_MCH4583636__46__1, G_MCH4583118__46__1, G_MCH4583117__46__1, G_MCH4582765__46__1, G_MCH4580632__46__1, G_MCH4578914__46__1, G_MCH4582701__46__1, G_MCH4582462__46__1, G_MCH4582004__46__1, G_MCH4582796__46__1, G_MCH4579077__46__1, G_MCH4578453__46__1, G_MCH4578450__46__1, G_MCH4578454__46__1, G_MCH4581197__46__1, G_MCH4583045__46__1, G_MCH4582122__46__1, G_MCH4583778__46__1, G_MCH4579424__46__1, G_MCH4581329__46__1, G_MCH4583598__46__1, G_MCH4583272__46__1, G_MCH4582906__46__1, G_MCH4581086__46__1, G_MCH4579581__46__1, G_MCH4580694__46__1, G_MCH4578326__46__1, G_MCH4581605__46__1, G_MCH4583966__46__1, G_MCH4581941__46__1, G_MCH4583253__46__1, G_MCH4583511__46__1, G_MCH4583274__46__1, G_MCH4578587__46__1, G_MCH4580327__46__1